AGORA2 Staphylococcus epidermidis VCU071: Naphthalene degradation
Organism: Staphylococcus epidermidis VCU071
3 reactions and 1 gene.

reaction | equation | compartment | EC | gene rule | PMID
salicylate,NADH:oxygen oxidoreductase | 4-Hydroxymethylsalicylate + 2 H+ + NADH + O2 => 4-Hydroxymethylcatechol + CO2 + H2O + NAD+ | cytosol | 1.14.13.1 | SEVCU071_RS03485 | -
salicylate,NADH:oxygen oxidoreductase | 2 H+ + m-Cresotic acid + NADH + O2 => 4-Methylcatechol + CO2 + H2O + NAD+ | cytosol | 1.14.13.1 | SEVCU071_RS03485 | -
salicylate,NADH:oxygen oxidoreductase | 3-Methylsalicylate + 2 H+ + NADH + O2 => 3-Methylcatechol + CO2 + H2O + NAD+ | cytosol | 1.14.13.1 | SEVCU071_RS03485 | -